Cardiolipin Biosynthesis CL(a-13:0/i-20:0/a-17:0/i-21:0)[rac] (SMP0476196)

Organism: Homo sapiens
Category: Metabolite Pathway / Metabolic

Description:
Cardiolipin (CL) is an important component of the inner mitochondrial membrane where it constitutes about 20% of the total lipid composition. It is essential for the optimal function of numerous enzymes that are involved in mitochondrial energy metabolism (Wikipedia). Cardiolipin biosynthesis occurs mainly in the mitochondria, but there also exists an alternative synthesis route for CDP-diacylglycerol that takes place in the endoplasmic reticulum. This second route may supplement this pathway. All membrane-localized enzymes are coloured dark green in the image. First, dihydroxyacetone phosphate (or glycerone phosphate) from glycolysis is used by the cytosolic enzyme glycerol-3-phosphate dehydrogenase [NAD(+)] to synthesize sn-glycerol 3-phosphate. Second, the mitochondrial outer membrane enzyme glycerol-3-phosphate acyltransferase esterifies an acyl-group to the sn-1 position of sn-glycerol 3-phosphate to form 1-acyl-sn-glycerol 3-phosphate (lysophosphatidic acid or LPA). Third, the enzyme 1-acyl-sn-glycerol-3-phosphate acyltransferase converts LPA into phosphatidic acid (PA or 1,2-diacyl-sn-glycerol 3-phosphate) by esterifying an acyl-group to the sn-2 position of the glycerol backbone. PA is then transferred to the inner mitochondrial membrane to continue cardiolipin synthesis. Fourth, magnesium-dependent phosphatidate cytidylyltransferase catalyzes the conversion of PA into CDP-diacylglycerol. Fifth, CDP-diacylglycerol--glycerol-3-phosphate 3-phosphatidyltransferase synthesizes phosphatidylglycerophosphate (PGP). Sixth, phosphatidylglycerophosphatase and protein-tyrosine phosphatase dephosphorylates PGP to form phosphatidylglycerol (PG). Last, cardiolipin synthase catalyzes the synthesis of cardiolipin by transferring a phosphatidyl group from a second CDP-diacylglycerol to PG. It requires a divalent metal cation cofactor.

Proteins:
Glycerol-3-phosphate dehydrogenase [NAD(+)], cytoplasmic (GPD1, P21695); 1-Acyl-sn-glycerol-3-phosphate acyltransferase epsilon (AGPAT5, Q9NUQ2); Phosphatidate cytidylyltransferase 2 (CDS2, O95674); CDP-diacylglycerol--glycerol-3-phosphate 3-phosphatidyltransferase, mitochondrial (PGS1, Q32NB8); Phosphatidylglycerophosphatase and protein-tyrosine phosphatase 1 (PTPMT1, Q8WUK0); Cardiolipin synthase (CRLS1, Q9UJA2); Glycerol-3-phosphate acyltransferase

Genes in the diagram:
GPAM

Metabolites:
Anteisotridecanoyl-CoA; CDP-DG(a-13:0/i-20:0); CDP-DG(a-17:0/i-21:0); Coenzyme A; Cytidine monophosphate; Cytidine triphosphate; Dihydroxyacetone phosphate; Glycerol 3-phosphate; Hydrogen Ion; Isoeicosanoyl-CoA; LysoPA(a-13:0/0:0); NAD; NADH; PA(a-13:0/i-20:0); PG(16:0/16:0); PGP(a-13:0/i-20:0); Phosphate; Pyrophosphate; Water

Reactions among these elements:
1. Dihydroxyacetone phosphate + NADH => Glycerol 3-phosphate + NAD; enzyme: Glycerol-3-phosphate dehydrogenase [NAD(+)], cytoplasmic (GPD1)
2. Anteisotridecanoyl-CoA + Glycerol 3-phosphate => Coenzyme A + LysoPA(a-13:0/0:0); enzyme: Glycerol-3-phosphate acyltransferase (GPAM)
3. LysoPA(a-13:0/0:0) + Isoeicosanoyl-CoA => PA(a-13:0/i-20:0) + Coenzyme A; enzyme: 1-Acyl-sn-glycerol-3-phosphate acyltransferase epsilon (AGPAT5)
4. Cytidine triphosphate + PA(a-13:0/i-20:0) => Pyrophosphate + CDP-DG(a-13:0/i-20:0); enzyme: Phosphatidate cytidylyltransferase 2 (CDS2)
5. CDP-DG(a-13:0/i-20:0) + Glycerol 3-phosphate => PGP(a-13:0/i-20:0) + Cytidine monophosphate; enzyme: CDP-diacylglycerol--glycerol-3-phosphate 3-phosphatidyltransferase, mitochondrial (PGS1)

References:
PMID 16678169, PMID 21173190, PMID 22409430, PMID 16460752, PMID 24549054, PMID 7772607, PMID 14702039, PMID 17974005